Ubiquinone synthesis in an organism or community that the file does not name
Subsystem of bigg_universe (cdanielmachado/carveme), a genome-scale metabolic model of an organism or community that the file does not name. It holds 4 reactions.
The model file names no subsystems; reactions are grouped by the subsystem or pathway that their identifiers have in BiGG, VMH, KEGG or MetaCyc, so a group may be only a fragment of its pathway.

1. HMR 6907
   2-Decaprenyl-6-methoxyphenol + 3 H+ + Nicotinamide adenine dinucleotide phosphate - reduced + O2 <-> 2-Methoxy-6-All Trans-Decaprenyl-2-Methoxy-1,4-Benzoquinol + H2O + Nicotinamide adenine dinucleotide phosphate  (mitochondria)

2. 2-Methoxy-6-Polyprenyl-1, 4-Benzoquinol Methylase
   2-Methoxy-6-All Trans-Decaprenyl-2-Methoxy-1,4-Benzoquinol + S-Adenosyl-L-methionine <-> 6-Methoxy-3-Methyl-2-All-Trans-Decaprenyl-1,4-Benzoquinol + S-Adenosyl-L-homocysteine + H+  (mitochondria)

3. HMR 6909
   6-Methoxy-3-Methyl-2-All-Trans-Decaprenyl-1,4-Benzoquinol + H+ + Nicotinamide adenine dinucleotide phosphate - reduced + O2 <-> 3-Demethylubiquinol-10 + H2O + Nicotinamide adenine dinucleotide phosphate  (mitochondria)

4. 3-Demethylubiquinol 3-O-Methyltransferase
   3-Demethylubiquinol-10 + S-Adenosyl-L-methionine <-> S-Adenosyl-L-homocysteine + 3 H+ + Ubiquinol-10  (mitochondria)